Reactions with no subsystem in Sphaerochaeta pleomorpha str. Grapes (part 1 of 2)
Subsystem of KBase model GCF_000236685.1, a genome-scale metabolic model of Sphaerochaeta pleomorpha str. Grapes. It holds 200 reactions and 164 genes.

1. FACOAL160(ISO), EC 6.2.1.3
   ATP + CoA + fa6 → PPi + AMP + fa6coa  (cytosol)
   Genes: SPIGRAPES_RS14985 and SPIGRAPES_RS05760 and SPIGRAPES_RS16130 and SPIGRAPES_RS16205 and SPIGRAPES_RS16220

2. isohexadecanoyl-1-acylglycerol-3-phosphate O-acyltransferase, EC 2.3.1.51
   fa6coa + 1-isohexadecanoyl-sn-glycerol 3-phosphate → CoA + H+ + 1,2-diisohexadecanoyl-sn-glycerol 3-phosphate  (cytosol)
   Genes: SPIGRAPES_RS00295 and SPIGRAPES_RS06255 and SPIGRAPES_RS05825

3. isohexadecanoyl-phosphatidate cytidylyltransferase, EC 2.7.7.41
   CTP + 1,2-diisohexadecanoyl-sn-glycerol 3-phosphate ⇌ PPi + H+ + CDP-1,2-diisohexadecanoylglycerol  (cytosol)
   Genes: SPIGRAPES_RS03205

4. isohexadecanoyl-CDPdiacylglycerol-serine O-phosphatidyltransferase, EC 2.7.8.8
   L-Serine + CDP-1,2-diisohexadecanoylglycerol → CMP + 2 H+ + Diisohexadecanoylphosphatidylserine  (cytosol)
   Genes: SPIGRAPES_RS14375

5. isohexadecanoyl-phosphatidylserine decarboxylase, EC 4.1.1.65
   2 H+ + Diisohexadecanoylphosphatidylserine ⇌ CO2 + Diisohexadecanoylphosphatidylethanolamine  (cytosol)
   Genes: SPIGRAPES_RS14365

6. isohexadecanoyl-CDPdiacylglycerol:sn-glycerol-3-phosphate 3-phosphatidyltransferase, EC 2.7.8.5
   Glycerol-3-phosphate + CDP-1,2-diisohexadecanoylglycerol ⇌ CMP + Diisohexadecanoylphosphatidylglycerophosphate  (cytosol)
   Genes: SPIGRAPES_RS10445

7. 14-methyl-pentadecanoyl-ACP:[acyl-carrier-protein] transferase, EC 2.3.1.0
   CoA + 2 H+ + 14-methyl-pentadecanoyl-ACP ⇌ fa6coa + ACP  (cytosol)
   Genes: SPIGRAPES_RS07390

8. [Acyl-carrier-protein] acetyltransferase
   CoA + Myristoyl-ACP ⇌ Myristoyl-CoA + ACP  (cytosol)
   Genes: SPIGRAPES_RS07390

9. myristoyl-1-acylglycerol-3-phosphate O-acyltransferase, EC 2.3.1.51
   H+ + Myristoyl-CoA + 1-tetradecanoyl-sn-glycerol 3-phosphate → CoA + 1,2-ditetradecanoyl-sn-glycerol 3-phosphate  (cytosol)
   Genes: SPIGRAPES_RS00295 and SPIGRAPES_RS06255 and SPIGRAPES_RS05825

10. stearyl-ACP:[acyl-carrier-protein] transferase, EC 2.3.1.3
   CoA + H+ + Octodecanoyl-ACP ⇌ strcoa + ACP  (cytosol)
   Genes: SPIGRAPES_RS07390

11. stearoyl-1-acylglycerol-3-phosphate O-acyltransferase, EC 2.3.1.51
   H+ + strcoa + 1-octadecanoyl-sn-glycerol 3-phosphate → CoA + 1,2-dioctadecanoyl-sn-glycerol 3-phosphate  (cytosol)
   Genes: SPIGRAPES_RS05825 and SPIGRAPES_RS06255 and SPIGRAPES_RS00295

12. 13-methyl-tetra-decanoyl-ACP:[acyl-carrier-protein] transferase, EC 2.3.1.0
   CoA + 2 H+ + 13-methyl-tetra-decanoyl-ACP ⇌ fa3coa + ACP  (cytosol)
   Genes: SPIGRAPES_RS07390

13. isopentadecanoyl-1-acylglycerol-3-phosphate O-acyltransferase, EC 2.3.1.51
   fa3coa + 1-isopentadecanoyl-sn-glycerol 3-phosphate → CoA + H+ + 1,2-diisopentadecanoyl-sn-glycerol 3-phosphate  (cytosol)
   Genes: SPIGRAPES_RS00295 and SPIGRAPES_RS06255 and SPIGRAPES_RS05825

14. isopentadecanoyl-phosphatidate cytidylyltransferase, EC 2.7.7.41
   CTP + 1,2-diisopentadecanoyl-sn-glycerol 3-phosphate ⇌ PPi + H+ + CDP-1,2-diisopentadecanoylglycerol  (cytosol)
   Genes: SPIGRAPES_RS03205

15. isopentadecanoyl-CDPdiacylglycerol:sn-glycerol-3-phosphate 3-phosphatidyltransferase, EC 2.7.8.5
   Glycerol-3-phosphate + CDP-1,2-diisopentadecanoylglycerol ⇌ CMP + Diisopentadecanoylphosphatidylglycerophosphate  (cytosol)
   Genes: SPIGRAPES_RS10445

16. isopentadecanoyl-CDPdiacylglycerol-serine O-phosphatidyltransferase, EC 2.7.8.8
   L-Serine + CDP-1,2-diisopentadecanoylglycerol → CMP + 2 H+ + Diisopentadecanoylphosphatidylserine  (cytosol)
   Genes: SPIGRAPES_RS14375

17. isopentadecanoyl-phosphatidylserine decarboxylase, EC 4.1.1.65
   2 H+ + Diisopentadecanoylphosphatidylserine ⇌ CO2 + Diisopentadecanoylphosphatidylethanolamine  (cytosol)
   Genes: SPIGRAPES_RS14365

18. 2-methylbutanoyl-CoA:[acyl-carrier-protein] transferase, EC 2.3.1.0
   2-Methylbutyryl-CoA + ACP ⇌ CoA + H+ + 2-methylbutyryl-ACP  (cytosol)
   Genes: SPIGRAPES_RS07390

19. 4-methyl-3-oxo-hexanoyl-ACP:malonyl-[acyl-carrier-protein] C-acyltransferase (decarboxylating), EC 2.3.1.0
   Malonyl-acyl-carrierprotein- + 2-methylbutyryl-ACP → CO2 + ACP + 4-methyl-3-oxo-hexanoyl-ACP  (cytosol)
   Genes: SPIGRAPES_RS07385 and SPIGRAPES_RS07400

20. 2-methylpropionyl-CoA:[acyl-carrier-protein] transferase, EC 2.3.1.0
   Isobutyryl-CoA + ACP ⇌ CoA + H+ + isobutyryl-ACP  (cytosol)
   Genes: SPIGRAPES_RS07390

21. 2-methylpropionyl-ACP:malonyl-[acyl-carrier-protein] C-acyltransferase (decarboxylating), EC 2.3.1.0
   Malonyl-acyl-carrierprotein- + isobutyryl-ACP → CO2 + ACP + 4-methyl-3-oxo-pentanoyl-ACP  (cytosol)
   Genes: SPIGRAPES_RS07385 and SPIGRAPES_RS07400

22. 14-methyl-hexa-decanoyl-ACP:[acyl-carrier-protein] transferase, EC 2.3.1.0
   CoA + 2 H+ + 14-methyl-hexa-decanoyl-ACP ⇌ fa12coa + ACP  (cytosol)
   Genes: SPIGRAPES_RS07390

23. anteisoheptadecanoyl-1-acylglycerol-3-phosphate O-acyltransferase, EC 2.3.1.51
   fa12coa + 1-anteisoheptadecanoyl-sn-glycerol 3-phosphate → CoA + H+ + 1,2-dianteisoheptadecanoyl-sn-glycerol 3-phosphate  (cytosol)
   Genes: SPIGRAPES_RS05825 and SPIGRAPES_RS06255 and SPIGRAPES_RS00295

24. anteisoheptadecanoyl-phosphatidate cytidylyltransferase, EC 2.7.7.41
   CTP + 1,2-dianteisoheptadecanoyl-sn-glycerol 3-phosphate ⇌ PPi + H+ + CDP-1,2-dianteisoheptadecanoylglycerol  (cytosol)
   Genes: SPIGRAPES_RS03205

25. anteisoheptadecanoyl-CDPdiacylglycerol-serine O-phosphatidyltransferase, EC 2.7.8.8
   L-Serine + CDP-1,2-dianteisoheptadecanoylglycerol → CMP + 2 H+ + Dianteisoheptadecanoylphosphatidylserine  (cytosol)
   Genes: SPIGRAPES_RS14375

26. anteisoheptadecanoyl-phosphatidylserine decarboxylase, EC 4.1.1.65
   2 H+ + Dianteisoheptadecanoylphosphatidylserine ⇌ CO2 + Dianteisoheptadecanoylphosphatidylethanolamine  (cytosol)
   Genes: SPIGRAPES_RS14365

27. GramNegativeBiomass auto biomass
   35.5403 H2O + 40.1102 ATP + 0.00309647 NAD + 0.00309647 NADP + 0.00309647 CoA + 0.00309647 FAD + 0.00309647 Pyridoxal phosphate + 0.00309647 S-Adenosyl-L-methionine + 0.219088 L-Glutamate + 0.00309647 Heme + 0.00309647 Mn2+ + 0.50987 Glycine + 0.00309647 Zn2+ + 0.427934 L-Alanine + 0.135407 GTP + 0.285438 L-Lysine + 0.200831 L-Aspartate + 0.00309647 GSH + 0.00309647 Sulfate + 0.246697 L-Arginine + 0.0841036 CTP + 0.219088 L-Glutamine + 0.179456 L-Serine + 0.00309647 TPP + 0.00309647 Cu2+ + 0.127801 L-Methionine + 0.0908319 UTP + 0.00309647 Ca2+ + 0.0472019 L-Tryptophan + 0.154519 L-Phenylalanine + 0.120677 L-Tyrosine + 0.0761465 L-Cysteine + 0.00309647 Tetrahydrofolate + 0.00309647 Cl- + 0.375389 L-Leucine + 0.0172389 dATP + 0.00309647 Putrescine + 0.0792636 L-Histidine + 0.184355 L-Proline + 0.200831 L-Asparagine + 0.00309647 Co2+ + 0.352233 L-Valine + 0.211073 L-Threonine + 0.00309647 Calomide + 0.00309647 10-Formyltetrahydrofolate + 0.00309647 K+ + 0.00309647 Riboflavin + 0.0148037 dGTP + 0.00309647 Mg + 0.00309647 Spermidine + 0.241799 L-Isoleucine + 0.00309647 5-Methyltetrahydrofolate + 0.0148037 dCTP + 0.0172389 TTP + 0.00309647 Siroheme + 0.0250106 Bactoprenyl diphosphate + 0.00309647 Fe2+ + 0.00309647 fe3 + 0.00309647 ACP + 0.00309647 2-Demethylmenaquinone 8 + 0.0250106 core oligosaccharide lipid A + 0.00309647 Menaquinone 8 + 0.010648 phosphatidylethanolamine dioctadecanoyl + 0.010648 Phosphatidylglycerol dioctadecanoyl + 0.00309647 Ubiquinone-8 + 0.0250106 Peptidoglycan polymer (n subunits) + 0.010648 Diisoheptadecanoylphosphatidylethanolamine + 0.010648 Dianteisoheptadecanoylphosphatidylethanolamine + 0.010648 Diisoheptadecanoylphosphatidylglycerol + 0.010648 Dianteisoheptadecanoylphosphatidylglycerol + 0.010648 Stearoylcardiolipin (B. subtilis) + 0.010648 Isoheptadecanoylcardiolipin (B. subtilis) + 0.010648 Anteisoheptadecanoylcardiolipin (B. subtilis) + Protein biosynthesis + DNA replication + RNA transcription → 40 ADP + 39.9969 Phosphate + 0.484603 PPi + 40 H+ + 0.00309647 Dimethylbenzimidazole + 0.00309647 Cobinamide + Biomass + 0.00309647 apo-ACP + 0.0250106 Peptidoglycan polymer (n-1 subunits)  (cytosol)

28. Peptidoglycan subunit synthesis
   Undecaprenyl-diphospho-N-acetylmuramoyl--N-acetylglucosamine-L-ala-D-glu-meso-2-6-diaminopimeloyl-D-ala-D-ala + Peptidoglycan polymer (n-1 subunits) → Bactoprenyl diphosphate + Peptidoglycan polymer (n subunits)  (cytosol)

29. anteisoheptadecanoyl-CDPdiacylglycerol:sn-glycerol-3-phosphate 3-phosphatidyltransferase, EC 2.7.8.5
   Glycerol-3-phosphate + CDP-1,2-dianteisoheptadecanoylglycerol ⇌ CMP + Dianteisoheptadecanoylphosphatidylglycerophosphate  (cytosol)
   Genes: SPIGRAPES_RS10445

30. anteisoheptadecanoyl-Phosphatidylglycerophosphate phosphohydrolase, EC 3.1.3.27
   H2O + Dianteisoheptadecanoylphosphatidylglycerophosphate → Phosphate + H+ + Dianteisoheptadecanoylphosphatidylglycerol  (cytosol)

31. anteisoheptadecanoyl-cardiolipin synthase
   2 Dianteisoheptadecanoylphosphatidylglycerol ⇌ Glycerol + Anteisoheptadecanoylcardiolipin (B. subtilis)  (cytosol)
   Genes: SPIGRAPES_RS05450

32. stearoyl-cardiolipin synthase
   2 Phosphatidylglycerol dioctadecanoyl ⇌ Glycerol + Stearoylcardiolipin (B. subtilis)  (cytosol)
   Genes: SPIGRAPES_RS05450

33. isoheptadecanoyl-cardiolipin synthase
   2 Diisoheptadecanoylphosphatidylglycerol ⇌ Glycerol + Isoheptadecanoylcardiolipin (B. subtilis)  (cytosol)
   Genes: SPIGRAPES_RS05450

34. myristoyl-cardiolipin synthase
   2 Phosphatidylglycerol ditetradecanoyl ⇌ Glycerol + Myristoylcardiolipin (B. subtilis)  (cytosol)
   Genes: SPIGRAPES_RS05450

35. isohexadecanoyl-cardiolipin synthase
   2 Diisohexadecanoylphosphatidylglycerol ⇌ Glycerol + Isohexadecanoylcardiolipin (B. subtilis)  (cytosol)
   Genes: SPIGRAPES_RS05450

36. isopentadecanoyl-cardiolipin synthase
   2 Diisopentadecanoylphosphatidylglycerol ⇌ Glycerol + Isopentadecanoylcardiolipin (B. subtilis)  (cytosol)
   Genes: SPIGRAPES_RS05450

37. palmitoyl-cardiolipin synthase
   2 Phosphatidylglycerol dihexadecanoyl ⇌ Glycerol + Palmitoylcardiolipin (B. subtilis)  (cytosol)
   Genes: SPIGRAPES_RS05450

38. isotetradecanoyl-cardiolipin synthase
   2 Diisotetradecanoylphosphatidylglycerol ⇌ Glycerol + Isotetradecanoylcardiolipin (B. subtilis)  (cytosol)
   Genes: SPIGRAPES_RS05450

39. anteisopentadecanoyl-cardiolipin synthase
   2 Dianteisopentadecanoylphosphatidylglycerol ⇌ Glycerol + Anteisopentadecanoylcardiolipin (B. subtilis)  (cytosol)
   Genes: SPIGRAPES_RS05450

40. anteisoheptadecanoyl-glycerol-3-phosphate O-acyltransferase, EC 2.3.1.15
   Glycerol-3-phosphate + fa12coa → CoA + 1-anteisoheptadecanoyl-sn-glycerol 3-phosphate  (cytosol)

41. 12-methyl-tetra-decanoyl-ACP:[acyl-carrier-protein] transferase, EC 2.3.1.0
   CoA + 2 H+ + 12-methyl-tetra-decanoyl-ACP ⇌ fa4coa + ACP  (cytosol)
   Genes: SPIGRAPES_RS07390

42. anteisopentadecanoyl-1-acylglycerol-3-phosphate O-acyltransferase, EC 2.3.1.51
   fa4coa + 1-anteisopentadecanoyl-sn-glycerol 3-phosphate → CoA + H+ + 1,2-dianteisopentadecanoyl-sn-glycerol 3-phosphate  (cytosol)
   Genes: SPIGRAPES_RS05825 and SPIGRAPES_RS06255 and SPIGRAPES_RS00295

43. anteisopentadecanoyl-phosphatidate cytidylyltransferase, EC 2.7.7.41
   CTP + 1,2-dianteisopentadecanoyl-sn-glycerol 3-phosphate ⇌ PPi + H+ + CDP-1,2-dianteisopentadecanoylglycerol  (cytosol)
   Genes: SPIGRAPES_RS03205

44. anteisopentadecanoyl-CDPdiacylglycerol-serine O-phosphatidyltransferase, EC 2.7.8.8
   L-Serine + CDP-1,2-dianteisopentadecanoylglycerol → CMP + 2 H+ + Dianteisopentadecanoylphosphatidylserine  (cytosol)
   Genes: SPIGRAPES_RS14375

45. anteisopentadecanoyl-phosphatidylserine decarboxylase, EC 4.1.1.65
   2 H+ + Dianteisopentadecanoylphosphatidylserine ⇌ CO2 + Dianteisopentadecanoylphosphatidylethanolamine  (cytosol)
   Genes: SPIGRAPES_RS14365

46. anteisopentadecanoyl-CDPdiacylglycerol:sn-glycerol-3-phosphate 3-phosphatidyltransferase, EC 2.7.8.5
   Glycerol-3-phosphate + CDP-1,2-dianteisopentadecanoylglycerol ⇌ CMP + Dianteisopentadecanoylphosphatidylglycerophosphate  (cytosol)
   Genes: SPIGRAPES_RS10445

47. 12-methyl-tridecanoyl-ACP:[acyl-carrier-protein] transferase, EC 2.3.1.0
   CoA + 2 H+ + 12-methyl-tridecanoyl-ACP ⇌ fa1coa + ACP  (cytosol)
   Genes: SPIGRAPES_RS07390

48. isotetradecanoyl-1-acylglycerol-3-phosphate O-acyltransferase, EC 2.3.1.51
   fa1coa + 1-isotetradecanoyl-sn-glycerol 3-phosphate → CoA + H+ + 1,2-diisotetradecanoyl-sn-glycerol 3-phosphate  (cytosol)
   Genes: SPIGRAPES_RS00295 and SPIGRAPES_RS06255 and SPIGRAPES_RS05825

49. isotetradecanoyl-phosphatidate cytidylyltransferase, EC 2.7.7.41
   CTP + 1,2-diisotetradecanoyl-sn-glycerol 3-phosphate ⇌ PPi + H+ + CDP-1,2-diisotetradecanoylglycerol  (cytosol)
   Genes: SPIGRAPES_RS03205

50. isotetradecanoyl-CDPdiacylglycerol-serine O-phosphatidyltransferase, EC 2.7.8.8
   L-Serine + CDP-1,2-diisotetradecanoylglycerol → CMP + 2 H+ + Diisotetradecanoylphosphatidylserine  (cytosol)
   Genes: SPIGRAPES_RS14375

51. isotetradecanoyl-phosphatidylserine decarboxylase, EC 4.1.1.65
   2 H+ + Diisotetradecanoylphosphatidylserine ⇌ CO2 + Diisotetradecanoylphosphatidylethanolamine  (cytosol)
   Genes: SPIGRAPES_RS14365

52. isotetradecanoyl-CDPdiacylglycerol:sn-glycerol-3-phosphate 3-phosphatidyltransferase, EC 2.7.8.5
   Glycerol-3-phosphate + CDP-1,2-diisotetradecanoylglycerol ⇌ CMP + Diisotetradecanoylphosphatidylglycerophosphate  (cytosol)
   Genes: SPIGRAPES_RS10445

53. 15-methyl-hexa-decanoyl-ACP:[acyl-carrier-protein] transferase, EC 2.3.1.0
   CoA + 2 H+ + 15-methyl-hexa-decanoyl-ACP ⇌ fa11coa + ACP  (cytosol)
   Genes: SPIGRAPES_RS07390

54. isoheptadecanoyl-1-acylglycerol-3-phosphate O-acyltransferase, EC 2.3.1.51
   fa11coa + 1-isoheptadecanoyl-sn-glycerol 3-phosphate → CoA + H+ + 1,2-diisoheptadecanoyl-sn-glycerol 3-phosphate  (cytosol)
   Genes: SPIGRAPES_RS05825 and SPIGRAPES_RS06255 and SPIGRAPES_RS00295

55. isoheptadecanoyl-phosphatidate cytidylyltransferase, EC 2.7.7.41
   CTP + 1,2-diisoheptadecanoyl-sn-glycerol 3-phosphate ⇌ PPi + H+ + CDP-1,2-diisoheptadecanoylglycerol  (cytosol)
   Genes: SPIGRAPES_RS03205

56. isoheptadecanoyl-CDPdiacylglycerol-serine O-phosphatidyltransferase, EC 2.7.8.8
   L-Serine + CDP-1,2-diisoheptadecanoylglycerol → CMP + 2 H+ + Diisoheptadecanoylphosphatidylserine  (cytosol)
   Genes: SPIGRAPES_RS14375

57. isoheptadecanoyl-phosphatidylserine decarboxylase, EC 4.1.1.65
   2 H+ + Diisoheptadecanoylphosphatidylserine ⇌ CO2 + Diisoheptadecanoylphosphatidylethanolamine  (cytosol)
   Genes: SPIGRAPES_RS14365

58. isoheptadecanoyl-CDPdiacylglycerol:sn-glycerol-3-phosphate 3-phosphatidyltransferase, EC 2.7.8.5
   Glycerol-3-phosphate + CDP-1,2-diisoheptadecanoylglycerol ⇌ CMP + Diisoheptadecanoylphosphatidylglycerophosphate  (cytosol)
   Genes: SPIGRAPES_RS10445

59. isoheptadecanoyl-Phosphatidylglycerophosphate phosphohydrolase, EC 3.1.3.27
   H2O + Diisoheptadecanoylphosphatidylglycerophosphate → Phosphate + H+ + Diisoheptadecanoylphosphatidylglycerol  (cytosol)

60. isoheptadecanoyl-glycerol-3-phosphate O-acyltransferase, EC 2.3.1.15
   Glycerol-3-phosphate + fa11coa → CoA + 1-isoheptadecanoyl-sn-glycerol 3-phosphate  (cytosol)

61. 3-methylbutanoyl-CoA:[acyl-carrier-protein] transferase, EC 2.3.1.0
   Isovaleryl-CoA + ACP ⇌ CoA + H+ + isovaleryl-ACP  (cytosol)
   Genes: SPIGRAPES_RS07390

62. 3-methylbutanoyl-ACP:malonyl-[acyl-carrier-protein] C-acyltransferase (decarboxylating), EC 2.3.1.0
   Malonyl-acyl-carrierprotein- + isovaleryl-ACP → CO2 + ACP + 5-methyl-3-oxo-hexanoyl-ACP  (cytosol)
   Genes: SPIGRAPES_RS07385 and SPIGRAPES_RS07400

63. 5-methyl-3-oxo-hexanoyl-ACP:NADP+ oxidoreductase, EC 1.1.1.0
   NADPH + H+ + 5-methyl-3-oxo-hexanoyl-ACP ⇌ NADP + 5-methyl-3-hydroxy-hexanoyl-ACP  (cytosol)
   Genes: SPIGRAPES_RS11785 and SPIGRAPES_RS01410 and SPIGRAPES_RS07395 and SPIGRAPES_RS06740 and SPIGRAPES_RS07255

64. 5-methyl-3-hydroxy-hexanoyl-ACP hydro-lyase, EC 4.2.1.0
   5-methyl-3-hydroxy-hexanoyl-ACP → H2O + 5-methyl-trans-hex-2-enoyl-ACP  (cytosol)

65. 5-methyl-trans-hex-2-enoyl-ACP:NAD+ oxidoreductase (A-specific), EC 1.3.1.0
   NADH + H+ + 5-methyl-trans-hex-2-enoyl-ACP → NAD + 5-methyl-hexanoyl-ACP  (cytosol)

66. 5-methyl-hexanoyl-ACP:malonyl-[acyl-carrier-protein] C-acyltransferase (decarboxylating), EC 2.3.1.0
   Malonyl-acyl-carrierprotein- + 5-methyl-hexanoyl-ACP → CO2 + ACP + 7-methyl-3-oxo-octanoyl-ACP  (cytosol)
   Genes: SPIGRAPES_RS07385 and SPIGRAPES_RS07400

67. 7-methyl-3-oxo-octanoyl-ACP:NADP+ oxidoreductase, EC 1.1.1.0
   NADPH + H+ + 7-methyl-3-oxo-octanoyl-ACP ⇌ NADP + 7-methyl-3-hydroxy-octanoyl-ACP  (cytosol)
   Genes: SPIGRAPES_RS11785 and SPIGRAPES_RS01410 and SPIGRAPES_RS07395 and SPIGRAPES_RS06740 and SPIGRAPES_RS07255

68. 7-methyl-3-hydroxy-octanoyl-ACP hydro-lyase, EC 4.2.1.0
   7-methyl-3-hydroxy-octanoyl-ACP → H2O + 7-methyl-trans-oct-2-enoyl-ACP  (cytosol)

69. 7-methyl-trans-oct-2-enoyl-ACP:NAD+ oxidoreductase (A-specific), EC 1.3.1.0
   NADH + H+ + 7-methyl-trans-oct-2-enoyl-ACP → NAD + 7-methyl-octanoyl-ACP  (cytosol)

70. 7-methyl-octanoyl-ACP:malonyl-[acyl-carrier-protein] C-acyltransferase (decarboxylating), EC 2.3.1.0
   Malonyl-acyl-carrierprotein- + 7-methyl-octanoyl-ACP → CO2 + ACP + 9-methyl-3-oxo-decanoyl-ACP  (cytosol)
   Genes: SPIGRAPES_RS07385 and SPIGRAPES_RS07400

71. 9-methyl-3-oxo-decanoyl-ACP:NADP+ oxidoreductase, EC 1.1.1.0
   NADPH + H+ + 9-methyl-3-oxo-decanoyl-ACP ⇌ NADP + 9-methyl-3-hydroxy-decanoyl-ACP  (cytosol)
   Genes: SPIGRAPES_RS11785 and SPIGRAPES_RS01410 and SPIGRAPES_RS07395 and SPIGRAPES_RS06740 and SPIGRAPES_RS07255

72. 9-methyl-3-hydroxy-decanoyl-ACP hydro-lyase, EC 4.2.1.0
   9-methyl-3-hydroxy-decanoyl-ACP → H2O + 9-methyl-trans-dec-2-enoyl-ACP  (cytosol)

73. 9-methyl-trans-dec-2-enoyl-ACP:NAD+ oxidoreductase (A-specific), EC 1.3.1.0
   NADH + H+ + 9-methyl-trans-dec-2-enoyl-ACP → NAD + 9-methyl-decanoyl-ACP  (cytosol)

74. 9-methyl-decanoyl-ACP:malonyl-[acyl-carrier-protein] C-acyltransferase (decarboxylating), EC 2.3.1.0
   Malonyl-acyl-carrierprotein- + 9-methyl-decanoyl-ACP → CO2 + ACP + 11-methyl-3-oxo-dodecanoyl-ACP  (cytosol)
   Genes: SPIGRAPES_RS07385 and SPIGRAPES_RS07400

75. 11-methyl-3-oxo-dodecanoyl-ACP:NADP+ oxidoreductase, EC 1.1.1.0
   NADPH + H+ + 11-methyl-3-oxo-dodecanoyl-ACP ⇌ NADP + 11-methyl-3-hydroxy-dodecanoyl-ACP  (cytosol)
   Genes: SPIGRAPES_RS11785 and SPIGRAPES_RS01410 and SPIGRAPES_RS07395 and SPIGRAPES_RS06740 and SPIGRAPES_RS07255

76. 11-methyl-3-hydroxy-dodecanoyl-ACP hydro-lyase, EC 4.2.1.0
   11-methyl-3-hydroxy-dodecanoyl-ACP → H2O + 11-methyl-trans-dodec-2-enoyl-ACP  (cytosol)

77. 11-methyl-trans-dodec-2-enoyl-ACP:NAD+ oxidoreductase (A-specific), EC 1.3.1.0
   NADH + H+ + 11-methyl-trans-dodec-2-enoyl-ACP → NAD + 11-methyl-dodecanoyl-ACP  (cytosol)

78. 11-methyl-dodecanoyl-ACP:malonyl-[acyl-carrier-protein] C-acyltransferase (decarboxylating), EC 2.3.1.0
   Malonyl-acyl-carrierprotein- + 11-methyl-dodecanoyl-ACP → CO2 + ACP + 13-methyl-3-oxo-tetra-decanoyl-ACP  (cytosol)
   Genes: SPIGRAPES_RS07385 and SPIGRAPES_RS07400

79. 13-methyl-3-oxo-tetra-decanoyl-ACP:NADP+ oxidoreductase, EC 1.1.1.0
   NADPH + H+ + 13-methyl-3-oxo-tetra-decanoyl-ACP ⇌ NADP + 13-methyl-3-hydroxy-tetra-decanoyl-ACP  (cytosol)
   Genes: SPIGRAPES_RS11785 and SPIGRAPES_RS01410 and SPIGRAPES_RS07395 and SPIGRAPES_RS06740 and SPIGRAPES_RS07255

80. 13-methyl-3-hydroxy-tetra-decanoyl-ACP hydro-lyase, EC 4.2.1.0
   13-methyl-3-hydroxy-tetra-decanoyl-ACP → H2O + 13-methyl-trans-tetra-dec-2-enoyl-ACP  (cytosol)

81. 13-methyl-trans-tetra-dec-2-enoyl-ACP:NAD+ oxidoreductase (A-specific), EC 1.3.1.0
   NADH + H+ + 13-methyl-trans-tetra-dec-2-enoyl-ACP → NAD + 13-methyl-tetra-decanoyl-ACP  (cytosol)

82. 13-methyl-tetra-decanoyl-ACP:malonyl-[acyl-carrier-protein] C-acyltransferase (decarboxylating), EC 2.3.1.0
   Malonyl-acyl-carrierprotein- + 13-methyl-tetra-decanoyl-ACP → CO2 + ACP + 15-methyl-3-oxo-hexa-decanoyl-ACP  (cytosol)
   Genes: SPIGRAPES_RS07400 and SPIGRAPES_RS07385

83. 15-methyl-3-oxo-hexa-decanoyl-ACP:NADP+ oxidoreductase, EC 1.1.1.0
   NADPH + H+ + 15-methyl-3-oxo-hexa-decanoyl-ACP ⇌ NADP + 15-methyl-3-hydroxy-hexa-decanoyl-ACP  (cytosol)
   Genes: SPIGRAPES_RS11785 and SPIGRAPES_RS01410 and SPIGRAPES_RS07395 and SPIGRAPES_RS06740 and SPIGRAPES_RS07255

84. 15-methyl-3-hydroxy-hexa-decanoyl-ACP hydro-lyase, EC 4.2.1.0
   15-methyl-3-hydroxy-hexa-decanoyl-ACP → H2O + 15-methyl-trans-hexa-dec-2-enoyl-ACP  (cytosol)

85. 15-methyl-trans-hexa-dec-2-enoyl-ACP:NAD+ oxidoreductase (A-specific), EC 1.3.1.0
   NADH + H+ + 15-methyl-trans-hexa-dec-2-enoyl-ACP → NAD + 15-methyl-hexa-decanoyl-ACP  (cytosol)

86. 4-methyl-3-oxo-pentanoyl-ACP:NADP+ oxidoreductase, EC 1.1.1.0
   NADPH + H+ + 4-methyl-3-oxo-pentanoyl-ACP ⇌ NADP + 4-methyl-3-hydroxy-pentanoyl-ACP  (cytosol)
   Genes: SPIGRAPES_RS11785 and SPIGRAPES_RS01410 and SPIGRAPES_RS07395 and SPIGRAPES_RS06740 and SPIGRAPES_RS07255

87. 4-methyl-3-oxo-hexanoyl-ACP:NADP+ oxidoreductase, EC 1.1.1.0
   NADPH + H+ + 4-methyl-3-oxo-hexanoyl-ACP ⇌ NADP + 4-methyl-3-hydroxy-hexanoyl-ACP  (cytosol)
   Genes: SPIGRAPES_RS11785 and SPIGRAPES_RS01410 and SPIGRAPES_RS07395 and SPIGRAPES_RS06740 and SPIGRAPES_RS07255

88. 4-methyl-3-hydroxy-hexanoyl-ACP hydro-lyase, EC 4.2.1.0
   4-methyl-3-hydroxy-hexanoyl-ACP → H2O + 4-methyl-trans-hex-2-enoyl-ACP  (cytosol)

89. 4-methyl-trans-hex-2-enoyl-ACP:NAD+ oxidoreductase (A-specific), EC 1.3.1.0
   NADH + H+ + 4-methyl-trans-hex-2-enoyl-ACP → NAD + 4-methyl-hexanoyl-ACP  (cytosol)

90. 4-methyl-hexanoyl-ACP:malonyl-[acyl-carrier-protein] C-acyltransferase (decarboxylating), EC 2.3.1.0
   Malonyl-acyl-carrierprotein- + 4-methyl-hexanoyl-ACP → CO2 + ACP + 6-methyl-3-oxo-octanoyl-ACP  (cytosol)
   Genes: SPIGRAPES_RS07385 and SPIGRAPES_RS07400

91. 6-methyl-3-oxo-octanoyl-ACP:NADP+ oxidoreductase, EC 1.1.1.0
   NADPH + H+ + 6-methyl-3-oxo-octanoyl-ACP ⇌ NADP + 6-methyl-3-hydroxy-octanoyl-ACP  (cytosol)
   Genes: SPIGRAPES_RS11785 and SPIGRAPES_RS01410 and SPIGRAPES_RS07395 and SPIGRAPES_RS06740 and SPIGRAPES_RS07255

92. 6-methyl-3-hydroxy-octanoyl-ACP hydro-lyase, EC 4.2.1.0
   6-methyl-3-hydroxy-octanoyl-ACP → H2O + 6-methyl-trans-oct-2-enoyl-ACP  (cytosol)

93. 6-methyl-trans-oct-2-enoyl-ACP:NAD+ oxidoreductase (A-specific), EC 1.3.1.0
   NADH + H+ + 6-methyl-trans-oct-2-enoyl-ACP → NAD + 6-methyl-octanoyl-ACP  (cytosol)

94. 6-methyl-octanoyl-ACP:malonyl-[acyl-carrier-protein] C-acyltransferase (decarboxylating), EC 2.3.1.0
   Malonyl-acyl-carrierprotein- + 6-methyl-octanoyl-ACP → CO2 + ACP + 8-methyl-3-oxo-decanoyl-ACP  (cytosol)
   Genes: SPIGRAPES_RS07400 and SPIGRAPES_RS07385